EMBL GEMs Rhodococcus fascians D188: Murein Recycling
Organism: Rhodococcus fascians D188
8 reactions and 7 genes.
The model file names no subsystems; reactions are grouped by the subsystem or pathway that their identifiers have in BiGG, VMH, KEGG or MetaCyc, so a group may be only a fragment of its pathway.

reaction | equation | compartment | EC | gene rule | PMID
D-alanine-D-alanine dipeptidase | D-Alanyl-D-alanine + H2O -> 2 D-Alanine | cytosol | 3.4.13.22 | WP_032383965.1 | -
Murein D,D-endopeptidase (murein4px4p) (periplasm) | H2O + Two disacharide linked murein units, tetrapeptide corsslinked tetrapeptide (A2pm->D-ala) (middle of chain) -> Two linked disacharide tetrapeptide murein units (uncrosslinked, middle of chain) | periplasm | - | WP_052054758.1 | -
Murein D,D-endopeptidase (murein5px4p) (periplasm) | H2O + Two disacharide linked murein units, pentapeptide crosslinked tetrapeptide (A2pm->D-ala) (middle of chain) -> Two linked disacharide pentapeptide and tetrapeptide murein units (uncrosslinked, middle of chain) | periplasm | - | WP_052054758.1 | -
Murein lytic transglycosylase (murein4p3p) (periplasm) | Two linked disacharide tetrapeptide and tripeptide murein units (uncrosslinked, middle of chain) -> N-Acetyl-D-glucosamine(anhydrous)N-Acetylmuramyl-tripeptide + N-Acetyl-D-glucosamine(anhydrous)N-Acetylmuramyl-tetrapeptide | periplasm | - | - | -
N-Acetyl-D-glucosamine(anhydrous)N-Acetylmuramyl-tripeptide amidase (periplasm) | N-Acetyl-D-glucosamine(anhydrous)N-Acetylmuramyl-tripeptide + H2O -> L-alanine-D-glutamate-meso-2,6-diaminoheptanedioate + N-Acetyl-D-glucosamine(anhydrous)N-Acetylmuramic acid | periplasm | - | - | -
Tripeptide (LalaDgluMdap) transport via ABC system (periplasm) | ATP [cytosol] + H2O [cytosol] + L-alanine-D-glutamate-meso-2,6-diaminoheptanedioate [periplasm] -> L-alanine-D-glutamate-meso-2,6-diaminoheptanedioate [cytosol] + ADP [cytosol] + H+ [cytosol] + Phosphate [cytosol] | several | - | WP_027495305.1 and WP_027495528.1 and WP_032369531.1 and WP_052055079.1 and WP_080729112.1 | -
UDP-N-acetylmuramate:L-alanyl-gamma-D-glutamyl-meso-diaminopimelate ligase | L-alanine-D-glutamate-meso-2,6-diaminoheptanedioate + ATP + UDP-N-acetylmuramate -> ADP + H+ + Phosphate + UDP-N-acetylmuramoyl-L-alanyl-D-gamma-glutamyl-meso-2,6-diaminopimelate | cytosol | - | - | -
N-Acetyl-D-glucosamine(anhydrous)N-Acetylmuramyl-tetrapeptide amidase (periplasm) | N-Acetyl-D-glucosamine(anhydrous)N-Acetylmuramyl-tetrapeptide + H2O -> L-alanine-D-glutamate-meso-2,6-diaminoheptanedioate-D-alanine + N-Acetyl-D-glucosamine(anhydrous)N-Acetylmuramic acid | periplasm | - | - | -